Pathway: Quorum sensing - Streptococcus pyogenes SSI-1 (serotype M3)
KEGG pathway sps02024
Organism: Streptococcus pyogenes SSI-1 (serotype M3) (Prokaryotes > Bacteria > Bacilli > Streptococcus)
Genes are placed on KEGG's reference pathway by orthology. The organism may not use every step.
Class: Cellular Processes > Cellular community - prokaryotes

## Interactions and regulation (reference wiring, genes placed by orthology)
* Key: -> activation, -| inhibition, => induced expression, =| repressed expression, --- binding, -+- dissociation, ..> indirect effect, -/- lost interaction, ... state change.
* SPs0178 [agrC]/SPs0563 [agrC] -> SPs0179 [agrA] (phosphorylation)
* SPs0179 [agrA] => SPs0179 [agrA]; SPs0178 [agrC]/SPs0563 [agrC]
* Oxygen -> SPs1073 [ciaH]
* SPs1073 [ciaH] -> SPs1074 [ciaR] (phosphorylation)
* SPs0032 [comR] => SPs0226 [comX1_2]/SPs1640 [comX1_2]
* SPs0478 [luxS] is linked to R-THMF (relation type not given)
* SPs0385 [lacD]/SPs1654 [lacD] -| SPs1742 [ropB]
* SPs1742 [ropB] => SPs1739 [speB]

## Genes
* SPs0478: autoinducer-2 production protein [K07173; EC 4.4.1.21]
* SPs1713: putative anthranilate synthase component II [K01658; EC 4.1.3.27]
* SPs0178: putative histidine kinase [K07706; EC 2.7.13.3]
* SPs0563: putative two-component sensor histidine kinase [K07706; EC 2.7.13.3]
* SPs0179: putative response regulator [K07707]
* SPs0132: streptolysin O precursor [K11031]
* SPs1073: putative histidine kinase protein [K14982; EC 2.7.13.3]
* SPs1074: putative response regulator [K14983]
* SPs0221: putative oligopeptidepermease [K15580]
* SPs0222: putative oligopeptidepermease [K15581]
* SPs0223: putative oligopeptidepermease [K15582]
* SPs0224: putative oligopeptidepermease [K15583]
* SPs0225: putative oligopeptidepermease [K10823]
* SPs0032: hypothetical protein [K20342]
* SPs0226: putative competence protein (ComX1) [K12296]
* SPs1640: putative competence protein [K12296]
* SPs1508: putative positive transcriptional regulator [K20373]
* SPs1476: putative positive regulator [K20374]
* SPs1716: putative surface lipoprotein [K02035]
* SPs1717: putative transmembrane transport protein [K02033]
* SPs1718: putative transmembrane transport protein [K02034]
* SPs1719: putative ATPase protein [K02031]
* SPs1720: putativeATPase protein [K02032]
* SPs1742: putative transcription regulator [K20375]
* SPs1739: SpeB precursor [K01364; EC 3.4.22.10]
* SPs0385: putative tagatose 1,6-diphosphate aldolase [K01635; EC 4.1.2.40]
* SPs1654: putative tagatose 1,6-diphosphate aldolase [K01635; EC 4.1.2.40]
* SPs0181: conserved hypothetical protein [K03217]
* SPs1603: hypothetical protein [K03217]
* SPs1754: hypothetical protein [K03073]
* SPs1502: hypothetical protein [K03075]
* SPs0062: putative preprotein translocase [K03076]
* SPs1694: hypothetical protein [K03210]
* SPs0302: putative preprotein translocase binding subunit (ATPase) [K03070; EC 7.4.2.8]
* SPs1454: putative signal recognition particle (docking protein) [K03110]
* SPs1041: putative signal recognition particle [K03106; EC 3.6.5.4]
